One subsystem of Generated by homology with MetaCyc database (JunGeng/Microbiota-D3), a genome-scale metabolic model of Parabacteroides distasonis ATCC 8503: 3 reactions and 3 genes.

- (S)-malate + NAD+ <-> NADH + oxaloacetate + H+ in the system. malate dehydrogenase;malate dehydrogenase (NAD-linked);malate dehydrogenase (NAD) (EC 1.1.1.37), encoded by mdh. Rhea 21435; KEGG R00342.
- acetyl-CoA + oxaloacetate + H2O -> citrate + CoA + H+ in the system. citrate synthase (EC 2.3.3.16, 2.3.3.1), encoded by WP_029257178.1. Rhea 16846; KEGG R00351.
- citrate <-> cis-aconitate + H2O in the system. citrate hydro-lyase;citrate dehydratase;citrate hydro-lyase (cis-aconitate-forming);aconitase;aconitate hydratase;Cytoplasmic aconitate hydratase, encoded by WP_011966311.1. Rhea 10231; KEGG R01325.

Genes: WP_029257178.1, WP_011966311.1, mdh

Subsystem: glyoxylate cycle